One subsystem of Path2Models BMID000000140777, a genome-scale metabolic model of Mycobacterium bovis (strain ATCC BAA-935 / AF2122/97): 5 reactions and 4 genes.
The model assigns no subsystems; reactions are grouped by the KEGG pathway of their KEGG reaction, so a group may be only a fragment of its pathway. Arrows are two-way because the pipeline did not curate directions.

reaction | equation | compartment | EC | gene rule | PMID
R02601 | H2O + 2-Hydroxy-2,4-pentadienoate ⇌ 4-hydroxy-2-oxopentanoate | intracellular | 4.2.1.-, 4.2.1.80 | Mb3566c | -
4-hydroxy-2-oxopentanoate pyruvate-lyase (acetaldehyde-forming) | pyruvate + acetaldehyde ⇌ 4-hydroxy-2-oxopentanoate | intracellular | 4.1.3.39 | Mb3498c or Mb3564c | -
acetaldehyde:NAD+ oxidoreductase (CoA-acetylating) | H(+) + NADH(2-) + acetyl-CoA(4-) ⇌ CoA + acetaldehyde + NAD(+) | intracellular | 1.2.1.10 | Mb3565c | -
R05297 | 2-Hydroxy-cis-hex-2,4-dienoate + H2O ⇌ 4-hydroxy-2-oxohexanoate | intracellular | 4.2.1.132, 4.2.1.80 | Mb3566c | -
R05298 | pyruvate + propanal ⇌ 4-hydroxy-2-oxohexanoate | intracellular | 4.1.3.-, 4.1.3.39 | Mb3498c or Mb3564c | -

Subsystem: Xylene degradation